beta-Lactam resistance - Mycobacterium sp. JLS
KEGG pathway mjl01501
Organism: Mycobacterium sp. JLS (Prokaryotes > Bacteria > Actinomycetota > Mycobacterium)
Derived from the reference map by orthology, which does not show that the pathway is active here.
Class: Human Diseases > Drug resistance: antimicrobial

The beta-lactam antibiotics are the most widely used group of antibiotics, which exert their effect by interfering with the structural crosslinking of peptidoglycans in bacterial cell walls. Over the past decades, a rapid increase in the number of beta-lactam-resistant clinical isolates is observed. Bacterial resistance to beta-lactam antibiotics can be achieved by any of the following strategies: producing inactivating enzymes called beta-lactamases, altering the beta-lactam targets of penicillin-binding proteins (PBPs), reducing transport of beta-lactams into the periplasmic space via changes in porins, and using the mechanisms for exclusion of beta-lactams by way of efflux pumps. Resistance may result from intrinsic properties of organisms, through gene mutations, and through plasmid- and transposon-specified genes.

[Interactions and regulation (reference wiring, genes placed by orthology)]
- Mjls_0219 [nagZ] indirectly inhibits Mjls_2837 [blaI].
- Mjls_2837 [blaI] represses expression of Mjls_2085 [penP].
- Mjls_2085 [penP] inhibits beta-Lactam antibiotics.
- beta-Lactam antibiotics inhibits Mjls_3273 [ftsI].
- beta-Lactam antibiotics activates Mjls_2838 [blaR1].
- Mjls_2838 [blaR1] inhibits Mjls_2837 [blaI].

[Genes]
- Mjls_0219: Beta-N-acetylhexosaminidase [K01207; EC 3.2.1.52]
- Mjls_2838: peptidase M48, Ste24p [K02172]
- Mjls_2837: transcriptional repressor, CopY family [K02171]
- Mjls_2085: Beta-lactamase [K17836; EC 3.5.2.6]
- Mjls_3273: Peptidoglycan glycosyltransferase [K03587; EC 3.4.16.4]

[Modules complete in this genome]
- beta-Lactam resistance, Bla system (M00627)
